Lactobacillus mali KCTC 3596 = DSM 20444 (Tjmoutinho/Lactobacillus): Glutathione metabolism
Organism: Liquorilactobacillus mali KCTC 3596 = DSM 20444
4 reactions and 5 genes.
The model file names no subsystems; reactions are grouped by the subsystem or pathway that their identifiers have in BiGG, VMH, KEGG or MetaCyc, so a group may be only a fragment of its pathway.

reaction | equation | compartment | EC | gene rule | PMID
rxn00650_c: L-cysteinylglycine dipeptidase | H2O + Cys-Gly <-> Glycine + L-Cysteine | cytosol | 3.4.11.1, 3.4.11.2, 3.4.11.23 | (1046596_._4_._peg_._1814 or 1046596_._4_._peg_._1992) or 1046596_._4_._peg_._786 | -
rxn00350_c: glutathione gamma-glutamylaminopeptidase | L-Glutamate + Cys-Gly -> H2O + GSH | cytosol | 2.3.2.2, 3.4.19.13 | - | -
rxn00205_c: Glutathione:hydrogen-peroxide oxidoreductase | H2O2 + 2 GSH -> 2 H2O + Oxidized glutathione | cytosol | 1.11.1.9 | 1046596_._4_._peg_._1111 or 1046596_._4_._peg_._1111 | -
rxn06060_c: Thiosulfate:thiol sulfurtransferase | 2 GSH + H2S2O3 <-> H+ + Sulfite + Oxidized glutathione + H2S | cytosol | 2.8.1.3 | 1046596_._4_._peg_._897 | -

Genes: 1046596_._4_._peg_._1814, 1046596_._4_._peg_._1992, 1046596_._4_._peg_._786, 1046596_._4_._peg_._1111, 1046596_._4_._peg_._897